The Consensus Genome-Scale Metabolic Model of Yeast (hongzhonglu/digital_cell_course): Starch and sucrose metabolism
Organism: Saccharomyces cerevisiae S288C
7 reactions and 19 genes.

- UDP-D-glucose [cytoplasm] => (1->3)-beta-D-glucan [cell envelope] + H+ [cytoplasm] + UDP [cytoplasm]. 1,3-beta-glucan synthase (EC 2.4.1.34), encoded by (RHO1 [YPR165W] and FKS1 [YLR342W]) or (RHO1 [YPR165W] and GSC2 [YGR032W]) or (RHO1 [YPR165W] and FKS3 [YMR306W]). PMID 7649185. MetaNetX ID curated (PR #220)
- UDP-D-glucose [cytoplasm] => (1->6)-beta-D-glucan [cell envelope] + H+ [cytoplasm] + UDP [cytoplasm]. 1,6-beta-glucan synthase, encoded by SKN1 [YGR143W] or KRE6 [YPR159W]. PMID 8321211.
- D-glucose 6-phosphate + UDP-D-glucose => alpha,alpha-trehalose 6-phosphate + H+ + UDP in the cytoplasm. alpha,alpha-trehalose-phosphate synthase (UDP-forming) (EC 2.4.1.15, 3.1.3.12), encoded by (TPS1 [YBR126C] and TPS2 [YDR074W] and TSL1 [YML100W]) or (TPS1 [YBR126C] and TPS2 [YDR074W] and TPS3 [YMR261C]). PMID 21623372. MetaNetX ID curated (PR #220)
- alpha,alpha-trehalose 6-phosphate + H2O => phosphate + trehalose in the cytoplasm. trehalose-phosphatase (EC 2.4.1.15, 3.1.3.12), encoded by (TPS1 [YBR126C] and TPS2 [YDR074W] and TSL1 [YML100W]) or (TPS1 [YBR126C] and TPS2 [YDR074W] and TPS3 [YMR261C]). PMID 21623372.
- (1->3)-beta-D-glucan + H2O => D-glucose in the extracellular. exo-1,3-beta-glucan glucohydrase (EC 3.2.1.58, 3.2.1.6), encoded by EXG2 [YDR261C] or BGL2 [YGR282C] or EXG1 [YLR300W] or DSE4 [YNR067C] or SPR1 [YOR190W]. PMID 8458852.
- UDP-D-glucose => glycogen + H+ + UDP in the cytoplasm. glycogen (starch) synthase (EC 2.4.1.11, 2.4.1.186), encoded by (GSY1 [YFR015C] and GLG2 [YJL137C]) or (GSY1 [YFR015C] and GLG1 [YKR058W]) or (GLG2 [YJL137C] and GSY2 [YLR258W]) or (GLG1 [YKR058W] and GSY2 [YLR258W]). PMID 8900126. MetaNetX ID curated (PR #220) | model.S(610,399) curated (PR #222)
- H2O + 6-O-alpha-D-glucopyranosyl-D-fructofuranose => D-fructose + D-glucose in the cytoplasm. alpha-glucosidase (EC 3.2.1.20), no gene assigned. added after the Biolog update (PR #149); sabiork:11700;6-O-alpha-D-glucopyranosyl-D-fructofuranose_C Source

Genes: RHO1, FKS1, GSC2, FKS3, SKN1, KRE6, TPS1, TPS2, TSL1, TPS3, EXG2, BGL2, EXG1, DSE4, SPR1, GSY1, GLG2, GLG1, GSY2